# Cardiolipin Biosynthesis CL(i-14:0/i-14:0/i-14:0/i-12:0) (SMP0062442, PW063394)

Organism: Homo sapiens
Category: Disease

## Reactions
1. NADH + Dihydroxyacetone phosphate + Hydrogen Ion => NAD + Glycerol 3-phosphate; catalysed by Glycerol-3-phosphate dehydrogenase [NAD(+)], cytoplasmic (GPD1)
2. Isotetradecanoyl-CoA + Glycerol 3-phosphate => Coenzyme A + LPA(i-14:0/0:0); catalysed by Glycerol-3-phosphate acyltransferase 1, mitochondrial (GPAM)
3. LPA(i-14:0/0:0) + Isotetradecanoyl-CoA => Coenzyme A + PA(i-14:0/i-14:0); catalysed by 1-acyl-sn-glycerol-3-phosphate acyltransferase epsilon (AGPAT5)
4. PA(i-14:0/i-14:0) + Cytidine triphosphate => CDP-DG(i-14:0/i-14:0) + Pyrophosphate; catalysed by Phosphatidate cytidylyltransferase 2 (CDS2); EC 2.7.7.41
5. CDP-DG(i-14:0/i-14:0) + Glycerol 3-phosphate => Cytidine monophosphate + PGP(i-14:0/i-14:0); catalysed by CDP-diacylglycerol--glycerol-3-phosphate 3-phosphatidyltransferase, mitochondrial (PGS1); EC 2.7.8.5
6. PGP(i-14:0/i-14:0) + Water => PG(i-14:0/i-14:0) + Phosphate; catalysed by Phosphatidylglycerophosphatase and protein-tyrosine phosphatase 1 (PTPMT1)
7. PG(i-14:0/i-14:0) + CDP-DG(i-14:0/i-12:0) => CL(i-14:0/i-14:0/i-14:0/i-12:0) + Cytidine monophosphate; catalysed by Cardiolipin synthase (CRLS1)

## Linked pathways
Glycolysis via Dihydroxyacetone phosphate

## Proteins
Phosphatidate cytidylyltransferase 2 (CDS2, O95674); Cardiolipin synthase (CRLS1, Q9UJA2); CDP-diacylglycerol--glycerol-3-phosphate 3-phosphatidyltransferase, mitochondrial (PGS1, Q32NB8); Glycerol-3-phosphate acyltransferase 1, mitochondrial (GPAM, Q9HCL2); Glycerol-3-phosphate dehydrogenase [NAD(+)], cytoplasmic (GPD1, P21695); Phosphatidylglycerophosphatase and protein-tyrosine phosphatase 1 (PTPMT1, Q8WUK0); 1-acyl-sn-glycerol-3-phosphate acyltransferase epsilon (AGPAT5, Q9NUQ2)

## Metabolites
CDP-DG(i-14:0/i-12:0); CDP-DG(i-14:0/i-14:0); CL(i-14:0/i-14:0/i-14:0/i-12:0); Coenzyme A; Cytidine monophosphate; Cytidine triphosphate; Dihydroxyacetone phosphate; Glycerol 3-phosphate; Hydrogen Ion; Isotetradecanoyl-CoA; LPA(i-14:0/0:0); NAD; NADH; PA(i-14:0/i-14:0); PG(i-14:0/i-14:0); PGP(i-14:0/i-14:0); Phosphate; Pyrophosphate; Water

## Description
Cardiolipin (CL) is an important component of the inner mitochondrial membrane where it constitutes about 20% of the total lipid composition. It is essential for the optimal function of numerous enzymes that are involved in mitochondrial energy metabolism. (Wikipedia) Cardiolipin biosynthesis occurs mainly in the mitochondria, but there also exists an alternative synthesis route for CDP-diacylglycerol that takes place in the endoplasmic reticulum. This second route may supplement this pathway. All membrane-localized enzymes are coloured dark green in the image. First, dihydroxyacetone phosphate (or glycerone phosphate) from glycolysis is used by the cytosolic enzyme glycerol-3-phosphate dehydrogenase [NAD(+)] to synthesize sn-glycerol 3-phosphate. Second, the mitochondrial outer membrane enzyme glycerol-3-phosphate acyltransferase esterifies an acyl-group to the sn-1 position of sn-glycerol 3-phosphate to form 1-acyl-sn-glycerol 3-phosphate (lysophosphatidic acid or LPA). Third, the enzyme 1-acyl-sn-glycerol-3-phosphate acyltransferase converts LPA into phosphatidic acid (PA or 1,2-diacyl-sn-glycerol 3-phosphate) by esterifying an acyl-group to the sn-2 position of the glycerol backbone. PA is then transferred to the inner mitochondrial membrane to continue cardiolipin synthesis. Fourth, magnesium-dependent phosphatidate cytidylyltransferase catalyzes the conversion of PA into CDP-diacylglycerol. Fifth, CDP-diacylglycerol--glycerol-3-phosphate 3-phosphatidyltransferase synthesizes phosphatidylglycerophosphate (PGP). Sixth, phosphatidylglycerophosphatase and protein-tyrosine phosphatase dephosphorylates PGP to form phosphatidylglycerol (PG). Last, cardiolipin synthase catalyzes the synthesis of cardiolipin by transferring a phosphatidyl group from a second CDP-diacylglycerol to PG. It requires a divalent metal cation cofactor. Newly synthesized cardiolipins undergo remodeling, a process carried out by the enzyme tafazzin. A mutated tafazzin gene disrupts this post-synthetic remodeling and causes Barth syndrome (BTHS), an X-linked human disease (PMID: 16973164). BTHS patients seem to lack acyl specificity and consequently, many potential cardiolipin species can exist (PMID: 16226238).

## References
PMID 16678169, PMID 21173190, PMID 22409430, PMID 18238778, PMID 16460752, PMID 24549054, PMID 7772607, PMID 14702039, PMID 17974005